Pyruvate Metabolism in an organism or community that the file does not name
Subsystem of target_model_Cluster29_nrps (kaist-sbml/gem), a genome-scale metabolic model of an organism or community that the file does not name. It holds 7 reactions and 16 genes.

- Acetate + ATP <=> Acetyl phosphate + ADP in the cytoplasm. acetate kinase (EC 2.7.2.1, 2.7.2.15), encoded by SVEN_RS25185.
- Acetyl-CoA + Phosphate <=> Coenzyme A + Acetyl phosphate in the cytoplasm. phosphotransacetylase (EC 2.3.1.8), encoded by SVEN_RS25190.
- Acetate + Coenzyme A + ATP => Acetyl-CoA + AMP + Diphosphate in the cytoplasm. acetyl-CoA synthetase (EC 6.2.1.1), encoded by SVEN_RS04770 or SVEN_RS28805 or SVEN_RS33545 or SVEN_RS16485.
- Nicotinamide adenine dinucleotide + Ethanol <=> Nicotinamide adenine dinucleotide - reduced + Acetaldehyde + H+ in the cytoplasm. alcohol dehydrogenase (ethanol) (EC 1.1.1.1, 1.1.1.71), encoded by SVEN_RS22880 or SVEN_RS33560 or SVEN_RS06235 or SVEN_RS24570.
- Ethanol + Nicotinamide adenine dinucleotide phosphate <=> H+ + Acetaldehyde + Nicotinamide adenine dinucleotide phosphate - reduced in the cytoplasm. alcohol dehydrogenase (ethanol, NADP) (EC 1.1.1.1, 1.1.1.184, 1.1.1.2), encoded by SVEN_RS22880.
- Nicotinamide adenine dinucleotide + D-Lactate <=> Pyruvate + Nicotinamide adenine dinucleotide - reduced + H+ in the cytoplasm. D-lactate dehydrogenase (EC 1.1.1.28), encoded by SVEN_RS25750 or SVEN_RS17355 or SVEN_RS08745.
- Pyruvate + Bicarbonate + ATP => ADP + Oxaloacetate + H+ + Phosphate in the cytoplasm. pyruvate carboxylase (EC 6.4.1.1), encoded by SVEN_RS22800 or SVEN_RS20800 or SVEN_RS12630.

Genes: SVEN_RS25185, SVEN_RS04770, SVEN_RS28805, SVEN_RS33545, SVEN_RS16485, SVEN_RS22880, SVEN_RS33560, SVEN_RS06235, SVEN_RS24570, SVEN_RS25750, SVEN_RS17355, SVEN_RS08745, SVEN_RS22800, SVEN_RS20800, SVEN_RS12630, SVEN_RS25190